Metabolic pathways in an organism or community that the file does not name
Subsystem of model_acidophilus_test (BioSystemsUM/biomeneco), a genome-scale metabolic model of an organism or community that the file does not name. It holds 89 reactions.

1. Reduced FMN + NAD+ <=> FMN + NADH + H+, EC 1.5.1.39, 1.5.1.36, 1.5.1.42, 1.5.1.41
   NAD+ + Reduced FMN <=> H+ + NADH + FMN  (inside)

2. FMN + H2O <=> Riboflavin + Orthophosphate, EC 3.1.3.102, 3.1.3.2
   H2O + FMN <=> Riboflavin + Orthophosphate  (inside)

3. Reduced riboflavin + NADP+ <=> Riboflavin + NADPH + H+, EC 1.5.1.30, 1.5.1.41
   Reduced riboflavin + NADP+ <=> H+ + Riboflavin + NADPH  (inside)

4. D-Glucose 1-phosphate + Riboflavin <=> D-Glucose + FMN, EC 2.7.1.42
   D-Glucose 1-phosphate + Riboflavin <=> D-Glucose + FMN  (inside)

5. ATP + FMN <=> Diphosphate + FAD, EC 2.7.7.2
   ATP + FMN <=> Diphosphate + FAD  (inside)

6. Reduced FMN + NADP+ <=> FMN + NADPH + H+, EC 1.5.1.39, 1.5.1.38
   NADP+ + Reduced FMN <=> H+ + NADPH + FMN  (inside)

7. FAD + H2O <=> AMP + FMN, EC 3.6.1.9, 3.6.1.18
   H2O + FAD <=> AMP + FMN  (inside)

8. ATP + Riboflavin <=> ADP + FMN, EC 2.7.1.26
   Riboflavin + ATP <=> ADP + FMN  (inside)

9. CTP + Riboflavin <=> CDP + FMN, EC 2.7.1.161
   Riboflavin + CTP <=> CDP + FMN  (inside)

10. CTP + 1,2-Diacyl-sn-glycerol <=> CDP + Phosphatidate, EC 2.7.1.174
   1,2-Diacyl-sn-glycerol + CTP <=> Phosphatidate + CDP  (inside)

11. ATP + 1,2-Diacyl-sn-glycerol <=> ADP + Phosphatidate, EC 2.7.1.107
   ATP + 1,2-Diacyl-sn-glycerol <=> ADP + Phosphatidate  (inside)

12. Phosphatidate + H2O <=> 1,2-Diacyl-sn-glycerol + Orthophosphate, EC 3.1.3.81, 3.1.3.4
   H2O + Phosphatidate <=> 1,2-Diacyl-sn-glycerol + Orthophosphate  (inside)

13. Phospholipid + 1,2-Diacyl-sn-glycerol <=> Lysophospholipid + Triacylglycerol, EC 2.3.1.158
   Phospholipid + 1,2-Diacyl-sn-glycerol <=> Lysophospholipid + Triacylglycerol  (inside)

14. Triacylglycerol + H2O <=> 1,2-Diacyl-sn-glycerol + Fatty acid, EC 3.1.1.3
   H2O + Triacylglycerol <=> Fatty acid + 1,2-Diacyl-sn-glycerol  (inside)

15. 1,2-Diacyl-sn-glycerol + H2O <=> 1-Acylglycerol + Fatty acid, EC 3.1.1.3
   H2O + 1,2-Diacyl-sn-glycerol <=> Fatty acid + 1-Acylglycerol  (inside)

16. 1-Acylglycerol + H2O <=> Glycerol + Fatty acid, EC 3.1.1.23
   H2O + 1-Acylglycerol <=> Fatty acid + Glycerol  (inside)

17. ATP + Glycerol <=> ADP + sn-Glycerol 3-phosphate, EC 2.7.1.30
   ATP + Glycerol <=> sn-Glycerol 3-phosphate + ADP  (inside)

18. Acyl phosphate + sn-Glycerol 3-phosphate <=> 1-Acyl-sn-glycerol 3-phosphate + Orthophosphate, EC 2.3.1.275
   sn-Glycerol 3-phosphate + Acyl phosphate <=> 1-Acyl-sn-glycerol 3-phosphate + Orthophosphate  (inside)

19. 1-Acyl-sn-glycerol 3-phosphate + NADP+ <=> Acylglycerone phosphate + NADPH + H+, EC 1.1.1.101
   1-Acyl-sn-glycerol 3-phosphate + NADP+ <=> H+ + Acylglycerone phosphate + NADPH  (inside)

20. ATP + 1-Acylglycerol <=> ADP + 1-Acyl-sn-glycerol 3-phosphate, EC 2.7.1.94
   ATP + 1-Acylglycerol <=> 1-Acyl-sn-glycerol 3-phosphate + ADP  (inside)

21. sn-Glycerol 3-phosphate + Acyl-CoA <=> 1-Acyl-sn-glycerol 3-phosphate + CoA, EC 2.3.1.15
   sn-Glycerol 3-phosphate + Acyl-CoA <=> 1-Acyl-sn-glycerol 3-phosphate + CoA  (inside)

22. 1-Acyl-sn-glycerol 3-phosphate + H2O <=> 1-Acylglycerol + Orthophosphate, EC 3.1.3.106, 3.1.3.2
   H2O + 1-Acyl-sn-glycerol 3-phosphate <=> Orthophosphate + 1-Acylglycerol  (inside)

23. Acyl-CoA + 1-Acylglycerol <=> CoA + 1,2-Diacyl-sn-glycerol, EC 2.3.1.22
   Acyl-CoA + 1-Acylglycerol <=> 1,2-Diacyl-sn-glycerol + CoA  (inside)

24. UDP-glucose + 1,2-Diacyl-sn-glycerol <=> UDP + 3-D-Glucosyl-1,2-diacylglycerol, EC 2.4.1.336, 2.4.1.315
   1,2-Diacyl-sn-glycerol + UDP-glucose <=> 3-D-Glucosyl-1,2-diacylglycerol + UDP  (inside)

25. 3-D-Glucosyl-1,2-diacylglycerol <=> 1,2-Diacyl-3-beta-D-galactosyl-sn-glycerol, EC 5.1.3.34
   3-D-Glucosyl-1,2-diacylglycerol <=> 1,2-Diacyl-3-beta-D-galactosyl-sn-glycerol  (inside)

26. UDP-alpha-D-galactose + 1,2-Diacyl-sn-glycerol <=> UDP + 1,2-Diacyl-3-beta-D-galactosyl-sn-glycerol, EC 2.4.1.46
   1,2-Diacyl-sn-glycerol + UDP-alpha-D-galactose <=> 1,2-Diacyl-3-beta-D-galactosyl-sn-glycerol + UDP  (inside)

27. 1,2-Diacyl-3-beta-D-galactosyl-sn-glycerol + UDP-alpha-D-galactose <=> Digalactosyl-diacylglycerol + UDP, EC 2.4.1.241
   1,2-Diacyl-3-beta-D-galactosyl-sn-glycerol + UDP-alpha-D-galactose <=> UDP + Digalactosyl-diacylglycerol  (inside)

28. 2 1,2-Diacyl-3-beta-D-galactosyl-sn-glycerol <=> 1,2-Diacyl-3-O-[beta-D-galactosyl-(1->6)-beta-D-galactosyl]-sn-glycerol + 1,2-Diacyl-sn-glycerol, EC 2.4.1.184
   2 1,2-Diacyl-3-beta-D-galactosyl-sn-glycerol <=> 1,2-Diacyl-3-O-[beta-D-galactosyl-(1->6)-beta-D-galactosyl]-sn-glycerol + 1,2-Diacyl-sn-glycerol  (inside)

29. Phosphatidylglycerol + alpha-Kojibiosyldiacylglycerol <=> 1,2-Diacyl-sn-glycerol + Glycerophosphoglycoglycerolipid, EC 2.7.8.20
   Phosphatidylglycerol + alpha-Kojibiosyldiacylglycerol <=> 1,2-Diacyl-sn-glycerol + Glycerophosphoglycoglycerolipid  (inside)

30. UDP-glucose + 1,2-Diacyl-sn-glycerol <=> UDP + 1,2-Diacyl-3-alpha-D-glucosyl-sn-glycerol, EC 2.4.1.337
   1,2-Diacyl-sn-glycerol + UDP-glucose <=> 1,2-Diacyl-3-alpha-D-glucosyl-sn-glycerol + UDP  (inside)

31. UDP-glucose + 1,2-Diacyl-3-alpha-D-glucosyl-sn-glycerol <=> UDP + alpha-Kojibiosyldiacylglycerol, EC 2.4.1.208
   1,2-Diacyl-3-alpha-D-glucosyl-sn-glycerol + UDP-glucose <=> alpha-Kojibiosyldiacylglycerol + UDP  (inside)

32. CDP-ethanolamine + 1,2-Diacyl-sn-glycerol <=> CMP + Phosphatidylethanolamine, EC 2.7.8.1
   1,2-Diacyl-sn-glycerol + CDP-ethanolamine <=> Phosphatidylethanolamine + CMP  (inside)

33. Phosphatidylserine <=> Phosphatidylethanolamine + CO2, EC 4.1.1.65
   Phosphatidylserine <=> Phosphatidylethanolamine + CO2  (inside)

34. Phosphatidylglycerol + Phosphatidylethanolamine <=> Cardiolipin + Ethanolamine
   Phosphatidylethanolamine + Phosphatidylglycerol <=> Ethanolamine + Cardiolipin  (inside)

35. Phosphatidylethanolamine + H2O <=> Ethanolamine + Phosphatidate, EC 3.1.4.4
   Phosphatidylethanolamine + H2O <=> Phosphatidate + Ethanolamine  (inside)

36. Ethanolamine <=> Acetaldehyde + Ammonia, EC 4.3.1.7
   Ethanolamine <=> Ammonia + Acetaldehyde  (inside)

37. Ethanolamine phosphate + H2O <=> Acetaldehyde + Ammonia + Orthophosphate, EC 4.2.3.2
   H2O + Ethanolamine phosphate <=> Ammonia + Acetaldehyde + Orthophosphate  (inside)

38. Phosphatidylethanolamine + L-Serine <=> Phosphatidylserine + Ethanolamine, EC 2.7.8.29
   Phosphatidylethanolamine + L-Serine <=> Ethanolamine + Phosphatidylserine  (inside)

39. ATP + Ethanolamine <=> ADP + Ethanolamine phosphate, EC 2.7.1.82
   ATP + Ethanolamine <=> ADP + Ethanolamine phosphate  (inside)

40. CTP + Ethanolamine phosphate <=> Diphosphate + CDP-ethanolamine, EC 2.7.7.14
   Ethanolamine phosphate + CTP <=> Diphosphate + CDP-ethanolamine  (inside)

41. CDP-diacylglycerol + L-Serine <=> CMP + Phosphatidylserine, EC 2.7.8.8
   L-Serine + CDP-diacylglycerol <=> CMP + Phosphatidylserine  (inside)

42. Phosphatidylcholine + L-Serine <=> Phosphatidylserine + Choline
   L-Serine + Phosphatidylcholine <=> Choline + Phosphatidylserine  (inside)

43. Choline phosphate + H2O <=> Choline + Orthophosphate, EC 3.1.3.75
   H2O + Choline phosphate <=> Choline + Orthophosphate  (inside)

44. ATP + Choline <=> ADP + Choline phosphate, EC 2.7.1.32
   Choline + ATP <=> ADP + Choline phosphate  (inside)

45. CTP + Choline phosphate <=> Diphosphate + CDP-choline, EC 2.7.7.15
   Choline phosphate + CTP <=> Diphosphate + CDP-choline  (inside)

46. CDP-choline + 1,2-Diacyl-sn-glycerol <=> CMP + Phosphatidylcholine, EC 2.7.8.2
   CDP-choline + 1,2-Diacyl-sn-glycerol <=> CMP + Phosphatidylcholine  (inside)

47. S-Adenosyl-L-methionine + Phosphatidyl-N-dimethylethanolamine <=> S-Adenosyl-L-homocysteine + Phosphatidylcholine, EC 2.1.1.71, 2.1.1.16
   Phosphatidyl-N-dimethylethanolamine + S-Adenosyl-L-methionine <=> S-Adenosyl-L-homocysteine + Phosphatidylcholine  (inside)

48. S-Adenosyl-L-methionine + Phosphatidyl-N-methylethanolamine <=> S-Adenosyl-L-homocysteine + Phosphatidyl-N-dimethylethanolamine, EC 2.1.1.71, 2.1.1.16
   Phosphatidyl-N-methylethanolamine + S-Adenosyl-L-methionine <=> Phosphatidyl-N-dimethylethanolamine + S-Adenosyl-L-homocysteine  (inside)

49. S-Adenosyl-L-methionine + Phosphatidylethanolamine <=> S-Adenosyl-L-homocysteine + Phosphatidyl-N-methylethanolamine, EC 2.1.1.17
   Phosphatidylethanolamine + S-Adenosyl-L-methionine <=> Phosphatidyl-N-methylethanolamine + S-Adenosyl-L-homocysteine  (inside)

50. Phosphatidylcholine + H2O <=> Phosphatidate + Choline, EC 3.1.4.4
   H2O + Phosphatidylcholine <=> Choline + Phosphatidate  (inside)

51. CTP + Phosphatidate <=> Diphosphate + CDP-diacylglycerol, EC 2.7.7.41
   Phosphatidate + CTP <=> Diphosphate + CDP-diacylglycerol  (inside)

52. CDP-diacylglycerol + sn-Glycerol 3-phosphate <=> CMP + Phosphatidylglycerophosphate, EC 2.7.8.5
   sn-Glycerol 3-phosphate + CDP-diacylglycerol <=> CMP + Phosphatidylglycerophosphate  (inside)

53. Phosphatidylglycerophosphate + H2O <=> Phosphatidylglycerol + Orthophosphate, EC 3.1.3.27
   H2O + Phosphatidylglycerophosphate <=> Phosphatidylglycerol + Orthophosphate  (inside)

54. 2 Phosphatidylglycerol <=> Cardiolipin + Glycerol
   2 Phosphatidylglycerol <=> Cardiolipin + Glycerol  (inside)

55. Glycerol + NAD+ <=> Glycerone + NADH + H+, EC 1.1.1.6
   NAD+ + Glycerol <=> H+ + NADH + Glycerone  (inside)

56. ATP + Glycerone <=> ADP + Glycerone phosphate, EC 2.7.1.29
   ATP + Glycerone <=> ADP + Glycerone phosphate  (inside)

57. Phosphoenolpyruvate + Glycerone <=> Pyruvate + Glycerone phosphate, EC 2.7.1.121
   Phosphoenolpyruvate + Glycerone <=> Glycerone phosphate + Pyruvate  (inside)

58. Glycerol + NADP+ <=> Glycerone + NADPH + H+, EC 1.1.1.156
   NADP+ + Glycerol <=> H+ + NADPH + Glycerone  (inside)

59. sn-Glycerol 3-phosphate + H2O <=> Glycerol + Orthophosphate, EC 3.1.3.21
   H2O + sn-Glycerol 3-phosphate <=> Orthophosphate + Glycerol  (inside)

60. Phosphatidylglycerol + CDP-diacylglycerol <=> Cardiolipin + CMP, EC 2.7.8.41
   Phosphatidylglycerol + CDP-diacylglycerol <=> CMP + Cardiolipin  (inside)

61. Phosphatidylglycerol + Diglucosyldiacylglycerol <=> 1,2-Diacyl-sn-glycerol + Glycerophosphoglycoglycerolipid, EC 2.7.8.20
   Phosphatidylglycerol + Diglucosyldiacylglycerol <=> 1,2-Diacyl-sn-glycerol + Glycerophosphoglycoglycerolipid  (inside)

62. Triacylglycerol + CoA <=> 1,2-Diacyl-sn-glycerol + Acyl-CoA, EC 2.3.1.20
   Triacylglycerol + CoA <=> 1,2-Diacyl-sn-glycerol + Acyl-CoA  (inside)

63. Phosphatidate + CoA <=> 1-Acyl-sn-glycerol 3-phosphate + Acyl-CoA, EC 2.3.1.51
   Phosphatidate + CoA <=> 1-Acyl-sn-glycerol 3-phosphate + Acyl-CoA  (inside)

64. UDP-6-sulfoquinovose + 1,2-Diacyl-sn-glycerol <=> Sulfoquinovosyldiacylglycerol + UDP
   1,2-Diacyl-sn-glycerol + UDP-6-sulfoquinovose <=> Sulfoquinovosyldiacylglycerol + UDP  (inside)

65. Glycerophosphoglycoglycerolipid <=> Lipoteichoic acid
   Glycerophosphoglycoglycerolipid <=> Lipoteichoic acid  (inside)

66. CDP-diacylglycerol + myo-Inositol <=> CMP + 1-Phosphatidyl-D-myo-inositol, EC 2.7.8.11
   myo-Inositol + CDP-diacylglycerol <=> CMP + 1-Phosphatidyl-D-myo-inositol  (inside)

67. Glycerophosphoglycoglycerolipid <=> Lipoteichoic acid
   Glycerophosphoglycoglycerolipid <=> Lipoteichoic acid  (inside)

68. 3-D-Glucosyl-1,2-diacylglycerol + UDP-glucose <=> Diglucosyldiacylglycerol + UDP, EC 2.4.1.315
   3-D-Glucosyl-1,2-diacylglycerol + UDP-glucose <=> Diglucosyldiacylglycerol + UDP  (inside)

69. Reduced riboflavin + NAD+ <=> Riboflavin + NADH + H+, EC 1.5.1.36, 1.5.1.41
   Reduced riboflavin + NAD+ <=> H+ + Riboflavin + NADH  (inside)

70. 2 6,7-Dimethyl-8-(D-ribityl)lumazine <=> Riboflavin + 5-Amino-6-(1-D-ribitylamino)uracil, EC 2.5.1.9
   2 6,7-Dimethyl-8-(D-ribityl)lumazine <=> Riboflavin + 5-Amino-6-(1-D-ribitylamino)uracil  (inside)

71. 5-Amino-6-(5'-phospho-D-ribitylamino)uracil + H2O <=> 5-Amino-6-(1-D-ribitylamino)uracil + Orthophosphate, EC 3.1.3.104
   H2O + 5-Amino-6-(5'-phospho-D-ribitylamino)uracil <=> 5-Amino-6-(1-D-ribitylamino)uracil + Orthophosphate  (inside)

72. 5-Amino-6-(1-D-ribitylamino)uracil + L-3,4-Dihydroxybutan-2-one 4-phosphate <=> 6,7-Dimethyl-8-(D-ribityl)lumazine + 2 H2O + Orthophosphate, EC 2.5.1.78
   5-Amino-6-(1-D-ribitylamino)uracil + L-3,4-Dihydroxybutan-2-one 4-phosphate <=> 2 H2O + 6,7-Dimethyl-8-(D-ribityl)lumazine + Orthophosphate  (inside)

73. FAD + NADPH + H+ <=> FADH2 + NADP+, EC 1.5.1.45, 1.5.1.30
   H+ + NADPH + FAD <=> NADP+ + FADH2  (inside)

74. FADH2 + NAD+ <=> FAD + NADH + H+, EC 1.5.1.36, 1.5.1.45, 1.5.1.37
   NAD+ + FADH2 <=> H+ + FAD + NADH  (inside)

75. GTP + 4 H2O <=> Formate + 2,5-Diamino-6-(5-phospho-D-ribosylamino)pyrimidin-4(3H)-one + 2 Orthophosphate, EC 3.5.4.25
   4 H2O + GTP <=> Formate + 2,5-Diamino-6-(5-phospho-D-ribosylamino)pyrimidin-4(3H)-one + 2 Orthophosphate  (inside)

76. 2-Amino-5-formylamino-6-(5-phospho-D-ribosylamino)pyrimidin-4(3H)-one + H2O <=> 2,5-Diamino-6-(5-phospho-D-ribosylamino)pyrimidin-4(3H)-one + Formate, EC 3.5.1.102
   H2O + 2-Amino-5-formylamino-6-(5-phospho-D-ribosylamino)pyrimidin-4(3H)-one <=> Formate + 2,5-Diamino-6-(5-phospho-D-ribosylamino)pyrimidin-4(3H)-one  (inside)

77. D-Ribulose 5-phosphate <=> L-3,4-Dihydroxybutan-2-one 4-phosphate + Formate, EC 4.1.99.12
   D-Ribulose 5-phosphate <=> Formate + L-3,4-Dihydroxybutan-2-one 4-phosphate  (inside)

78. 2,5-Diamino-6-(5-phospho-D-ribosylamino)pyrimidin-4(3H)-one + H2O <=> 5-Amino-6-(5'-phosphoribosylamino)uracil + Ammonia, EC 3.5.4.26
   H2O + 2,5-Diamino-6-(5-phospho-D-ribosylamino)pyrimidin-4(3H)-one <=> Ammonia + 5-Amino-6-(5'-phosphoribosylamino)uracil  (inside)

79. 5-Amino-6-(5'-phospho-D-ribitylamino)uracil + NADP+ <=> 5-Amino-6-(5'-phosphoribosylamino)uracil + NADPH + H+, EC 1.1.1.193
   5-Amino-6-(5'-phospho-D-ribitylamino)uracil + NADP+ <=> H+ + 5-Amino-6-(5'-phosphoribosylamino)uracil + NADPH  (inside)

80. 2,5-Diamino-6-(5-phospho-D-ribosylamino)pyrimidin-4(3H)-one + NADH + H+ <=> 2,5-Diamino-6-(5-phospho-D-ribitylamino)pyrimidin-4(3H)-one + NAD+, EC 1.1.1.302
   H+ + NADH + 2,5-Diamino-6-(5-phospho-D-ribosylamino)pyrimidin-4(3H)-one <=> NAD+ + 2,5-Diamino-6-(5-phospho-D-ribitylamino)pyrimidin-4(3H)-one  (inside)

81. 2,5-Diamino-6-(5-phospho-D-ribitylamino)pyrimidin-4(3H)-one + H2O <=> 5-Amino-6-(5'-phospho-D-ribitylamino)uracil + Ammonia
   H2O + 2,5-Diamino-6-(5-phospho-D-ribitylamino)pyrimidin-4(3H)-one <=> Ammonia + 5-Amino-6-(5'-phospho-D-ribitylamino)uracil  (inside)

82. Reduced FMN + Oxygen <=> Dimethylbenzimidazole + D-Erythrose 4-phosphate + H2O, EC 1.13.11.79
   Oxygen + Reduced FMN <=> H2O + Dimethylbenzimidazole + D-Erythrose 4-phosphate  (inside)

83. D-Glycerate + ATP <=> 2-Phospho-D-glycerate + ADP, EC 2.7.1.165
   D-Glycerate + ATP <=> 2-Phospho-D-glycerate + ADP  (inside)

84. UTP + D-Glucose 1-phosphate <=> Diphosphate + UDP-glucose, EC 2.7.7.64, 2.7.7.9
   D-Glucose 1-phosphate + UTP <=> Diphosphate + UDP-glucose  (inside)

85. UDP-glucose + Sulfite <=> UDP-6-sulfoquinovose + H2O, EC 3.13.1.1
   Sulfite + UDP-glucose <=> H2O + UDP-6-sulfoquinovose  (inside)

86. ATP + D-Glycerate <=> ADP + 3-Phospho-D-glycerate, EC 2.7.1.31
   D-Glycerate + ATP <=> ADP + 3-Phospho-D-glycerate  (inside)

87. Dimethylallyl phosphate + Reduced FMN <=> Prenylated FMNH2 + Orthophosphate, EC 2.5.1.129
   Dimethylallyl phosphate + Reduced FMN <=> Prenylated FMNH2 + Orthophosphate  (inside)

88. GTP + 3 H2O <=> 2-Amino-5-formylamino-6-(5-phospho-D-ribosylamino)pyrimidin-4(3H)-one + 2 Orthophosphate, EC 3.5.4.29
   3 H2O + GTP <=> 2-Amino-5-formylamino-6-(5-phospho-D-ribosylamino)pyrimidin-4(3H)-one + 2 Orthophosphate  (inside)

89. Acyl-[acyl-carrier protein] + Orthophosphate <=> Acyl phosphate + Acyl-carrier protein, EC 2.3.1.274
   Acyl-[acyl-carrier protein] + Orthophosphate <=> Acyl-carrier protein + Acyl phosphate  (inside)